One subsystem of AUG25_reduced_model_CF_ZeLa_P4_Bio148 (LewisLabUCSD/iCHO3K), a genome-scale metabolic model of an organism or community that the file does not name: 6 reactions and 4 genes.

1. Itaconate--CoA ligase (GDP-forming), mitochondrial, EC 6.2.1.4
   CoA + gtp c10h12n5o14p3 + itaconate c5h4o4 ⇌ phosphate + gdp c10h12n5o11p2 + itaconyl coa c26h35n7o19p3s  (mitochondrion)
   Genes: Suclg1 and Suclg2

2. L-Citramalyl-CoA hydro-lyase, mitochondrial, EC 4.2.1.56
   h2o + itaconyl coa c26h35n7o19p3s ⇌ (3s)-citramalyl-coa(5-); 2-hydroxy-2-methyl-butanedioyl - coa  (mitochondrion)
   Genes: Clybl

3. L-Citramalyl-CoA pyruvate-lyase, EC 4.1.3.25
   (3s)-citramalyl-coa(5-); 2-hydroxy-2-methyl-butanedioyl - coa → pyruvate + acetyl-coa  (mitochondrion)
   Genes: Clybl

4. Itaconate--CoA ligase (ADP-forming), mitochondrial, EC 6.2.1.5
   CoA + atp c10h12n5o13p3 + itaconate c5h4o4 ⇌ adp c10h12n5o10p2 + phosphate + itaconyl coa c26h35n7o19p3s  (mitochondrion)
   Genes: Suclg1 and Sucla2

5. mesaconate--CoA ligase (ADP-forming), mitochondrial
   CoA + atp c10h12n5o13p3 + mesaconate;(e)-2-methyl-2-butenedioic acid ⇌ adp c10h12n5o10p2 + phosphate + mesaconyl-coa  (mitochondrion)
   Genes: Suclg1 and Sucla2

6. mesaconate--CoA ligase (GDP-forming)
   CoA + gtp c10h12n5o14p3 + mesaconate;(e)-2-methyl-2-butenedioic acid ⇌ phosphate + gdp c10h12n5o11p2 + mesaconyl-coa  (mitochondrion)
   Genes: Suclg1 and Suclg2

Genes: Clybl, Suclg1, Suclg2, Sucla2

Subsystem: C5-BRANCHED DIBASIC ACID METABOLISM